One subsystem of 1144317.0 (lanl/friendlyNets), a genome-scale metabolic model of Acidovorax sp. CF316: 3 reactions and 2 genes.
The model file names no subsystems; reactions are grouped by the subsystem or pathway that their identifiers have in BiGG, VMH, KEGG or MetaCyc, so a group may be only a fragment of its pathway.

1. rxn46365_c0, EC 6.3.2.29
   [L-4-(L-arginin-2-N-yl)aspartate]3 + ATP + L-Aspartate <=> cyanophycin primer-L-aspartate + ADP + Phosphate + H+  (cytosol)
   Genes: EJE49351.1 or EJE49352.1

2. rxn46344_c0, EC 6.3.2.30
   ATP + L-Arginine + cyanophycin primer-L-aspartate <=> ADP + Phosphate + [L-4-(L-arginin-2-N-yl)aspartic acid]n  (cytosol)
   Genes: EJE49351.1 or EJE49352.1

3. CphA (ambiguous), EC 6.3.2.29
   [L-4-(L-arginin-2-N-yl)aspartic acid]n + ATP + L-Aspartate <=> Cyanophycin-aspartate + ADP + Phosphate  (cytosol)
   Genes: EJE49351.1 or EJE49352.1

Genes: EJE49351.1, EJE49352.1

Subsystem: cyanophycin metabolism